One subsystem of iND750_with_groups (cnapy-org/metabolic-pathway-maps), a genome-scale metabolic model of Saccharomyces cerevisiae S288C: 19 reactions and 9 genes.

reaction | equation | compartment | EC | gene rule | PMID
Purine nucleoside phosphorylase  Guanosine   mitochondrial | Guanosine + Phosphate <=> Alpha-D-Ribose 1-phosphate + Guanine | mitochondria | 2.4.2.1, 2.4.2.15 | PNP1 [YLR209C] | -
Purine nucleoside phosphorylase  Adenosine   mitochondrial | Adenosine + Phosphate <=> Alpha-D-Ribose 1-phosphate + Adenine | mitochondria | 2.4.2.1 | PNP1 [YLR209C] | -
Nicotinate-nucleotide diphosphorylase (carboxylating) | 5-Phospho-alpha-D-ribose 1-diphosphate + Quinolinate + 2 H+ => Diphosphate + CO2 + Nicotinate D-ribonucleotide | cytosol | 2.4.2.19 | BNA6 [YFR047C] | -
Nicotinate-nucleotide adenylyltransferase | Nicotinate D-ribonucleotide + H+ + ATP => Diphosphate + Deamino-NAD+ | cytosol | 2.7.7.1, 2.7.7.18 | NMA1 [YLR328W] | -
NAD synthase (nh3) | Ammonium + Deamino-NAD+ + ATP => Diphosphate + H+ + NAD+ + AMP | cytosol | 6.3.1.5, 6.3.5.1 | QNS1 [YHR074W] | -
Nicotinate nucleotide diphosphorylase  carboxylating   mitochondrial | Quinolinate + 2 H+ + 5-Phospho-alpha-D-ribose 1-diphosphate => Nicotinate D-ribonucleotide + Diphosphate + CO2 | mitochondria | 2.4.2.19 | BNA6 [YFR047C] | -
Nicotinate nucleotide adenylyltransferase  mitochondrial | ATP + Nicotinate D-ribonucleotide + H+ => Deamino-NAD+ + Diphosphate | mitochondria | 2.7.7.1, 2.7.7.18 | NMA1 [YLR328W] | -
NADS1m | ATP + Ammonium + Deamino-NAD+ => AMP + H+ + NAD+ + Diphosphate | mitochondria | 6.3.1.5, 6.3.5.1 | QNS1 [YHR074W] | -
NAD nucleosidase | H2O + NAD+ => Nicotinamide + H+ + ADPribose | cytosol | 3.2.2.5, 3.2.2.6, 3.5.1.- | - | -
Nicotinamidase | H2O + Nicotinamide <=> Nicotinate + Ammonium | cytosol | 3.5.1.19 | PNC1 [YGL037C] | -
NAPRTase | 5-Phospho-alpha-D-ribose 1-diphosphate + H+ + Nicotinate => Diphosphate + Nicotinate D-ribonucleotide | cytosol | 2.4.2.11 | NPT1 [YOR209C] | -
NAD nucleosidase  mitochondrial | NAD+ + H2O => Nicotinamide + ADPribose + H+ | mitochondria | 3.2.2.5, 3.2.2.6, 3.5.1.- | - | -
Nicotinamidase  reversible  mitochondrial | H2O + Nicotinamide <=> Ammonium + Nicotinate | mitochondria | 3.5.1.19 | PNC1 [YGL037C] | -
NAPRTase  mitochondrial | Nicotinate + H+ + 5-Phospho-alpha-D-ribose 1-diphosphate => Diphosphate + Nicotinate D-ribonucleotide | mitochondria | 2.4.2.11 | NPT1 [YOR209C] | -
NAD kinase  mitochondrial | ATP + NAD+ => NADP+ + ADP + H+ | mitochondria | 2.7.1.23 | POS5 [YPL188W] or YEF1 [YEL041W] or UTR1 [YJR049C] | -
NAD kinase | NAD+ + ATP => ADP + H+ + NADP+ | cytosol | 2.7.1.23 | YEF1 [YEL041W] or UTR1 [YJR049C] or POS5 [YPL188W] | -
NADP phosphatase | NADP+ + H2O => NAD+ + Phosphate | mitochondria | 3.1.3.-, 3.1.3.1, 3.1.3.2 | - | -
Nicotinamide nucleotide adenylyltransferase  mitochondrial | NMN + ATP + H+ => Diphosphate + NAD+ | mitochondria | 2.7.7.1, 2.7.7.18 | NMA1 [YLR328W] | -
NADP phosphatase | H2O + NADP+ => Phosphate + NAD+ | cytosol | 3.1.3.-, 3.1.3.1, 3.1.3.2 | - | -

Subsystem: NAD Biosynthesis